AGORA2 Escherichia coli LCT EC106: Fluorobenzoate degradation
Organism: Escherichia coli LCT EC106
3 reactions and 1 gene.

- 3-Fluorocyclohexadiene-cis,cis-1,2-diol-1-carboxylate + NAD+ => 3-Fluorocatechol + CO2 + NADH in the cytosol. 3-fluorocyclohexadiene-cis,cis-1,2-diol-1-carboxylate:NAD+oxidoreductase (decarboxylating), encoded by WP_000347672.1.
- 4-Fluorocyclohexadiene-cis,cis-1,2-diol-1-carboxylate + NAD+ <=> 4-Fluorocatechol + CO2 + NADH in the cytosol. 4-fluorocyclohexadiene-cis,cis-1,2-diol-1-carboxylate:NAD+oxidoreductase (decarboxylating), encoded by WP_000347672.1.
- 5-Fluorocyclohexadiene-cis,cis-1,2-diol-1-carboxylate + NAD+ <=> 4-Fluorocatechol + CO2 + NADH in the cytosol. 5-Fluorocyclohexadiene-cis,cis-1,2-diol-1-carboxylate:NAD+oxidoreductase (decarboxylating), encoded by WP_000347672.1.